Folate metabolism in Escherichia coli 2875000
Subsystem of AGORA2 Escherichia coli 2875000, a genome-scale metabolic model of Escherichia coli 2875000, version 2.01. It holds 29 reactions and 39 genes.

- chorismate + L-glutamine → 4-amino-4-deoxychorismate + L-glutamate in the cytosol. 4-amino-4-deoxychorismate synthase (EC 2.6.1.85), encoded by 1116035.3.2088_22.peg or 1116035.3.3883_21.peg.
- 4-amino-4-deoxychorismate → 4-Aminobenzoate + proton + Pyruvate in the cytosol. 4-aminobenzoate synthase (EC 4.1.3.38), encoded by 1116035.3.1349.peg.
- 2-Amino-4-hydroxy-6-hydroxymethyl-7,8-dihydropteridine + 4-Aminobenzoate → Dihydropteroate + Water in the cytosol. dihydropteroate synthase (EC 2.5.1.15), encoded by (EC2875000_RS05965 or WP_000764731.1) or WP_000445231.1.
- ATP + Dihydropteroate + L-glutamate → ADP + 7,8-Dihydrofolate + proton + hydrogenphosphate in the cytosol. dihydrofolate synthase (EC 6.3.2.12), encoded by 1116035.3.2619_11_19.peg.
- 7,8-Dihydrofolate + Nicotinamide adenine dinucleotide phosphate ⇌ Folate + Nicotinamide adenine dinucleotide phosphate - reduced in the cytosol. dihydrofolate reductase (EC 1.5.1.3), encoded by EC2875000_RS14515 or (EC2875000_RS23045 or WP_000624375.1 or EC2875000_RS22215 or EC2875000_RS26765).
- 7,8-Dihydrofolate + proton + Nicotinamide adenine dinucleotide phosphate - reduced ⇌ Nicotinamide adenine dinucleotide phosphate + 5,6,7,8-Tetrahydrofolate in the cytosol. Dihydrofolate Reductase (EC 1.5.1.3), encoded by 1116035.3.227_12.peg or 1116035.3.228_12.peg or 1116035.3.52_12.peg.
- 5-formyltetrahydrofolate(2-) + L-glutamate ⇌ proton + N-Formyl-L-glutamate + 5,6,7,8-Tetrahydrofolate in the cytosol. 5-Formyltetrahydrofolate:L-glutamate N-formiminotransferase, encoded by EC2875000_RS22560 or WP_000004432.1 or EC2875000_RS26720.
- ATP + L-glutamate + 5,6,7,8-Tetrahydrofolate → ADP + proton + hydrogenphosphate + Tetrahydrofolyl-[Glu](2) in the cytosol. TetrahydrofolateL-glutamate gamma-ligase (ADP-forming) (EC 6.3.2.17), encoded by 1116035.3.2619_11_19.peg.
- 5-Formiminotetrahydrofolate + L-glutamate ⇌ N-Formimidoyl-L-glutamate + proton + 5,6,7,8-Tetrahydrofolate in the cytosol. Glutamate formiminotransferase (EC 2.1.2.5) @ Glutamate formyltransferase, encoded by EC2875000_RS22560 or WP_000004432.1 or EC2875000_RS26720.
- Glycine + Nicotinamide adenine dinucleotide + 5,6,7,8-Tetrahydrofolate → Carbon dioxide + 5,10-Methylenetetrahydrofolate + Nicotinamide adenine dinucleotide - reduced + Ammonium in the cytosol. Glycine Cleavage System (EC 2.1.2.10), encoded by WP_000173474.1 or WP_001028614.1 or EC2875000_RS10160.
- 5-Methyltetrahydrofolate + Nicotinamide adenine dinucleotide phosphate ⇌ 2 proton + 5,10-Methylenetetrahydrofolate + Nicotinamide adenine dinucleotide phosphate - reduced in the cytosol. methylenetetrahydrofolate reductase NADPH2 (EC 1.5.1.20), encoded by EC2875000_RS02385 or WP_000007523.1.
- 5,10-Methylenetetrahydrofolate + Nicotinamide adenine dinucleotide phosphate ⇌ 5,10-Methenyltetrahydrofolate + Nicotinamide adenine dinucleotide phosphate - reduced in the cytosol. Methylenetetrahydrofolate Dehydrogenase (NADP) (EC 1.5.1.5), encoded by EC2875000_RS19945 and EC2875000_RS19945.
- 5-formyltetrahydrofolate(2-) + proton ⇌ Water + 5,10-Methenyltetrahydrofolate in the cytosol. aminomethyltransferase, encoded by WP_001028614.1 or EC2875000_RS10160 or WP_000173474.1.
- Water + 5,10-Methenyltetrahydrofolate ⇌ 10-Formyltetrahydrofolate + proton in the cytosol. Methenyltetrahydrofolate Cyclohydrolase (EC 3.5.4.9), encoded by EC2875000_RS19945 and EC2875000_RS19945.
- 10-Formyltetrahydrofolate + ATP + 4 L-glutamate → 10-formyltetrahydrofolate-[Glu](5) + ADP + 3 Water + proton + hydrogenphosphate in the cytosol. Folylpolyglutamate Synthetase (10Fthf) (EC 6.3.2.17), encoded by EC2875000_RS11185 and EC2875000_RS11185.
- 10-Formyltetrahydrofolate + Water → Formate + proton + 5,6,7,8-Tetrahydrofolate in the cytosol. formyltetrahydrofolate deformylase (EC 3.5.1.10), encoded by WP_000555849.1 or EC2875000_RS16285.
- N2-Formyl-N1-(5-phospho-D-ribosyl)glycinamide + 2 proton + 5,6,7,8-Tetrahydrofolate ⇌ N1-(5-Phospho-D-ribosyl)glycinamide + Water + 5,10-Methenyltetrahydrofolate in the cytosol. rxn03005, encoded by WP_001028614.1 or EC2875000_RS10160 or WP_000173474.1.
- 2-Amino-4-hydroxy-6-hydroxymethyl-7,8-dihydropteridine diphosphate + 4-Aminobenzoate → Dihydropteroate + Diphosphate in the cytosol. dihydropteroate synthase (EC 2.5.1.15), encoded by 1116035.3.1854.peg or 1116035.3.3761.peg.
- 7,8-dihydroneopterin 3-triphosphate(4-) + 3 Water → Dihydroneopterin + 2 proton + 3 hydrogenphosphate in the cytosol. alkaline phosphatase (Dihydroneopterin) (EC 3.1.3.1), encoded by EC2875000_RS20650 or WP_001351506.1.
- Dihydroneopterin → 2-Amino-4-hydroxy-6-hydroxymethyl-7,8-dihydropteridine + glycolaldehyde in the cytosol. dihydroneopterin aldolase (EC 4.1.2.25), encoded by 1116035.3.3613_7.peg.
- 2-Amino-4-hydroxy-6-hydroxymethyl-7,8-dihydropteridine + ATP → 2-Amino-4-hydroxy-6-hydroxymethyl-7,8-dihydropteridine diphosphate + AMP + proton in the cytosol. 2-amino-4-hydroxy-6-hydroxymethyldihydropteridine diphosphokinase (EC 2.7.6.3), encoded by 1116035.3.328.peg.
- meso-2,6-Diaminoheptanedioate + Water + Nicotinamide adenine dinucleotide phosphate ⇌ proton + L-2-Amino-6-oxopimelate + Nicotinamide adenine dinucleotide phosphate - reduced + Ammonium in the cytosol. Meso-diaminopimelate D-dehydrogenase (EC 1.4.1.16), encoded by 1116035.3.3245.peg.
- 7,8-dihydroneopterin 3-triphosphate(4-) + Water → Dihydroneopterin monophosphate + proton + Diphosphate in the cytosol. Dihydroneopterin triphosphate pyrophosphatase (EC 3.6.1.-), no gene assigned.
- Dihydroneopterin monophosphate + Water → Dihydroneopterin + hydrogenphosphate in the cytosol. Dihydroneopterin monophosphate dephosphorylase (EC 3.6.1.-), no gene assigned.
- 5-formyltetrahydrofolate(2-) + ATP → ADP + 5,10-Methenyltetrahydrofolate + hydrogenphosphate in the cytosol. 5-Formethyltetrahydrofolate Cyclo-Ligase (EC 6.3.3.2), encoded by EC2875000_RS07930 or WP_001392616.1.
- GTP + Water → Formamidopyrimidine nucleoside triphosphate in the cytosol. GTP 7, 8-8, 9-Dihydrolase (EC 3.5.4.16), encoded by EC2875000_RS11920 or (WP_001065695.1 or EC2875000_RS03710).
- Formamidopyrimidine nucleoside triphosphate + Water → 2,5-Diaminopyrimidine nucleoside triphosphate + Formate + proton in the cytosol. Formamidopyrimidine Nucleoside Triphosphate 7, 8-8, 9-Dihydrolase (EC 3.5.4.16), encoded by EC2875000_RS11920 or (EC2875000_RS03710 or WP_001065695.1).
- 2,5-Diaminopyrimidine nucleoside triphosphate → 2,5-Diamino-6-(5-triphosphoryl-3,4-trihydroxy-2-oxopentyl)- amino-4-oxopyrimidine in the cytosol. GTP 7, 8-8, 9-Dihydrolase (EC 3.5.4.16), encoded by EC2875000_RS11920 or (WP_001065695.1 or EC2875000_RS03710).
- 7,8-dihydroneopterin 3-triphosphate(4-) + Water → 2,5-Diamino-6-(5-triphosphoryl-3,4-trihydroxy-2-oxopentyl)- amino-4-oxopyrimidine in the cytosol. 2-Amino-4-Hydroxy-6- (Erythro-1, 2, 3-Trihydroxypropyl) Dihydropteridine Triphosphate 7, 8-8, 9-Dihydrolase (EC 3.5.4.16), encoded by EC2875000_RS11920 or (EC2875000_RS03710 or WP_001065695.1).

Genes: EC2875000_RS22560, WP_000004432.1, EC2875000_RS26720, 1116035.3.1349.peg, 1116035.3.2088_22.peg, 1116035.3.3883_21.peg, EC2875000_RS20650, WP_001351506.1, 1116035.3.3245.peg, EC2875000_RS14515, EC2875000_RS23045, WP_000624375.1, EC2875000_RS22215, EC2875000_RS26765, 1116035.3.227_12.peg, 1116035.3.228_12.peg, 1116035.3.52_12.peg, 1116035.3.2619_11_19.peg, 1116035.3.3613_7.peg, EC2875000_RS05965, WP_000764731.1, WP_000445231.1, 1116035.3.1854.peg, 1116035.3.3761.peg, WP_001028614.1, EC2875000_RS10160, WP_000173474.1, EC2875000_RS11185, EC2875000_RS07930, WP_001392616.1, WP_000555849.1, EC2875000_RS16285, 1116035.3.328.peg, EC2875000_RS02385, WP_000007523.1, EC2875000_RS19945, EC2875000_RS11920, WP_001065695.1, EC2875000_RS03710